Cardiolipin Biosynthesis CL(20:4(8Z,11Z,14Z,17Z)/20:4(8Z,11Z,14Z,17Z)/22:0/22:1(13Z)) (SMP0100035, PW101058)

Organism: Drosophila melanogaster
Category: Metabolite Pathway / Metabolic

Description
Cardiolipin (CL) is an important component of the inner mitochondrial membrane where it constitutes about 20% of the total lipid composition. It is essential for the optimal function of numerous enzymes that are involved in mitochondrial energy metabolism (Wikipedia). Cardiolipin biosynthesis occurs mainly in the mitochondria, but there also exists an alternative synthesis route for CDP-diacylglycerol that takes place in the endoplasmic reticulum. This second route may supplement this pathway. All membrane-localized enzymes are coloured dark green in the image. First, dihydroxyacetone phosphate (or glycerone phosphate) from glycolysis is used by the cytosolic enzyme glycerol-3-phosphate dehydrogenase [NAD(+)] to synthesize sn-glycerol 3-phosphate. Second, the mitochondrial outer membrane enzyme glycerol-3-phosphate acyltransferase esterifies an acyl-group to the sn-1 position of sn-glycerol 3-phosphate to form 1-acyl-sn-glycerol 3-phosphate (lysophosphatidic acid or LPA). Third, the enzyme 1-acyl-sn-glycerol-3-phosphate acyltransferase converts LPA into phosphatidic acid (PA or 1,2-diacyl-sn-glycerol 3-phosphate) by esterifying an acyl-group to the sn-2 position of the glycerol backbone. PA is then transferred to the inner mitochondrial membrane to continue cardiolipin synthesis. Fourth, magnesium-dependent phosphatidate cytidylyltransferase catalyzes the conversion of PA into CDP-diacylglycerol. Fifth, CDP-diacylglycerol--glycerol-3-phosphate 3-phosphatidyltransferase synthesizes phosphatidylglycerophosphate (PGP). Sixth, phosphatidylglycerophosphatase and protein-tyrosine phosphatase dephosphorylates PGP to form phosphatidylglycerol (PG). Last, cardiolipin synthase catalyzes the synthesis of cardiolipin by transferring a phosphatidyl group from a second CDP-diacylglycerol to PG. It requires a divalent metal cation cofactor.

Proteins
Phosphatidate cytidylyltransferase (CdsA-RA, B6IDT4); BcDNA.GH07066 (mino, Q9Y137); 1-acyl-sn-glycerol-3-phosphate acyltransferase (Agpat1, Q9VYJ4); Glycerol-3-phosphate dehydrogenase [NAD(+)], cytoplasmic (Gpdh, Q9VML0); CDP-diacylglycerol--glycerol-3-phosphate 3-phosphatidyltransferase (PL D, Q9VE36); Phosphatidylglycerophosphatase and protein-tyrosine phosphatase 1 (PTPMT1, Q9VCI6); Probable cardiolipin synthase (CMP-forming) (CLS, Q9VBN4)

Metabolites
CDP-DG(20:4(8Z,11Z,14Z,17Z)/20:4(8Z,11Z,14Z,17Z)); CDP-DG(22:0/22:1(13Z)); CL(20:4(8Z,11Z,14Z,17Z)/20:4(8Z,11Z,14Z,17Z)/22:0/22:1(13Z)); Coenzyme A; Cytidine monophosphate; Cytidine triphosphate; Dihydroxyacetone phosphate; Eicosatetraenoyl-CoA; Glycerol 3-phosphate; Hydrogen Ion; LPA(20:4(8Z,11Z,14Z,17Z)/0:0); NAD; NADH; PA(20:4(8Z,11Z,14Z,17Z)/20:4(8Z,11Z,14Z,17Z)); PG(20:4(8Z,11Z,14Z,17Z)/20:4(8Z,11Z,14Z,17Z)); PGP(20:4(8Z,11Z,14Z,17Z)/20:4(8Z,11Z,14Z,17Z)); Phosphate; Pyrophosphate; Water

Reactions and transport
1. NADH + Dihydroxyacetone phosphate + Hydrogen Ion => NAD + Glycerol 3-phosphate; catalyst: Glycerol-3-phosphate dehydrogenase [NAD(+)], cytoplasmic (Gpdh)
2. Eicosatetraenoyl-CoA + Glycerol 3-phosphate => Coenzyme A + LPA(20:4(8Z,11Z,14Z,17Z)/0:0); catalyst: BcDNA.GH07066 (mino)
3. LPA(20:4(8Z,11Z,14Z,17Z)/0:0) + Eicosatetraenoyl-CoA => Coenzyme A + PA(20:4(8Z,11Z,14Z,17Z)/20:4(8Z,11Z,14Z,17Z)); catalyst: 1-acyl-sn-glycerol-3-phosphate acyltransferase (Agpat1)
4. Transport: PA(20:4(8Z,11Z,14Z,17Z)/20:4(8Z,11Z,14Z,17Z)) [Mitochondrial Outer Membrane] => PA(20:4(8Z,11Z,14Z,17Z)/20:4(8Z,11Z,14Z,17Z)) [Mitochondrial Inner Membrane]
5. Cytidine triphosphate + PA(20:4(8Z,11Z,14Z,17Z)/20:4(8Z,11Z,14Z,17Z)) => Pyrophosphate + CDP-DG(20:4(8Z,11Z,14Z,17Z)/20:4(8Z,11Z,14Z,17Z)); catalyst: Phosphatidate cytidylyltransferase (CdsA-RA); EC 2.7.7.41
6. CDP-DG(20:4(8Z,11Z,14Z,17Z)/20:4(8Z,11Z,14Z,17Z)) + Glycerol 3-phosphate => Cytidine monophosphate + PGP(20:4(8Z,11Z,14Z,17Z)/20:4(8Z,11Z,14Z,17Z)); catalyst: CDP-diacylglycerol--glycerol-3-phosphate 3-phosphatidyltransferase (PL D); EC 2.7.8.5
7. Water + PGP(20:4(8Z,11Z,14Z,17Z)/20:4(8Z,11Z,14Z,17Z)) => PG(20:4(8Z,11Z,14Z,17Z)/20:4(8Z,11Z,14Z,17Z)) + Phosphate; catalyst: Phosphatidylglycerophosphatase and protein-tyrosine phosphatase 1 (PTPMT1)
8. CDP-DG(22:0/22:1(13Z)) + PG(20:4(8Z,11Z,14Z,17Z)/20:4(8Z,11Z,14Z,17Z)) => Cytidine monophosphate + CL(20:4(8Z,11Z,14Z,17Z)/20:4(8Z,11Z,14Z,17Z)/22:0/22:1(13Z)); catalyst: Probable cardiolipin synthase (CMP-forming) (CLS)

Linked pathways
Glycolysis via Dihydroxyacetone phosphate

References
PMID 21676256, PMID 22409430, PMID 21985965, PMID 10731132, PMID 12537568, PMID 12537572